AGORA 1.03 Corynebacterium striatum ATCC 6940: Pyrimidine catabolism
Organism: Corynebacterium striatum ATCC 6940
10 reactions and 5 genes.

- 3-Ureidoisobutyrate + H2O + 2 H+ → D-3-Amino-isobutanoate + CO2 + Ammonium in the cytosol. Beta-Ureidopropionase (D-3-Amino-Isobutanoate Forming), encoded by g.1991.peg.1612.
- dUTP + H2O → dUMP + H+ + Diphosphate in the cytosol. DUTP Diphosphatase (EC 3.6.1.-, 3.6.1.23, 3.6.1.9), encoded by g.1991.peg.2328 or g.1991.peg.1750.
- dUMP + H2O → Deoxyuridine + phosphate in the cytosol. 5-Nucleotidase (dUMP) (EC 3.1.3.5, 3.1.3.89), encoded by g.1991.peg.1054.
- H2O + UMP → phosphate + Uridine in the cytosol. 5-Nucleotidase (UMP) (EC 3.1.3.5), encoded by g.1991.peg.1054.
- dCMP + H2O → Deoxycytidine + phosphate in the cytosol. 5-Nucleotidase (dCMP) (EC 3.1.3.5, 3.1.3.89), encoded by g.1991.peg.1054.
- Deoxycytidine + H2O + H+ → Deoxyuridine + Ammonium in the cytosol. Deoxycytidine Deaminase (EC 3.5.4.5), encoded by g.1991.peg.724.
- CMP + H2O → Cytidine + phosphate in the cytosol. 5-Nucleotidase (CMP) (EC 3.1.3.5, 3.1.3.91), encoded by g.1991.peg.1054.
- Cytidine + H2O + H+ → Ammonium + Uridine in the cytosol. Cytidine Deaminase (EC 3.5.4.5), encoded by g.1991.peg.724.
- dTMP + H2O → phosphate + Thymidine in the cytosol. 5-Nucleotidase (dTMP) (EC 3.1.3.35, 3.1.3.5, 3.1.3.89), encoded by g.1991.peg.1054.
- N-carbamoyl-beta-alaninate + H2O + 2 H+ → beta-alanine + CO2 + Ammonium in the cytosol. B-Ureidopropionase (EC 3.5.1.6), encoded by g.1991.peg.1612.